One subsystem of Gut microbiome atlas model msp_0898, a genome-scale metabolic model of butyrate-producing bacterium SS3/4 - [Clostridium] sp. CAG:81 (metagenomic species pangenome msp_0898): 10 reactions.
The model file names no subsystems; reactions are grouped by the subsystem or pathway that their identifiers have in BiGG, VMH, KEGG or MetaCyc, so a group may be only a fragment of its pathway.

1. (2S,3R)-3-Hydroxybutane-1,2,3-tricarboxylate pyruvate-lyase, EC 4.1.3.30
   Methylisocitrate => Pyruvate + Succinate  (cytosol)

2. 2-Hydroxybutyrate:NAD+ oxidoreductase, EC 1.1.1.27
   NADH + H+ + 2-Oxobutyrate => NAD + 2-Hydroxybutyrate  (cytosol)

3. Glycerone-phosphate phospho-lyase, EC 4.2.3.3
   Glycerone-phosphate => Phosphate + H+ + 2-Oxopropanal  (cytosol)

4. Propane-1,2-diol:NAD+ oxidoreductase, EC 1.1.1.77
   NADH + H+ + L-Lactaldehyde => NAD + 1,2-Propanediol  (cytosol)

5. Propane-1,3-diol:NAD+ 1-oxidoreductase, EC 1.1.1.202
   NADH + H+ + Propanal => NAD + Optal  (cytosol)

6. Lactoyl-CoA hydro-lyase, EC 4.2.1.54
   Lactoyl-CoA <=> H2O + Acrylyl-CoA  (cytosol)

7. Propanoyl-CoA:(acceptor) 2,3-oxidoreductase, EC 1.3.99.3
   Propionyl-CoA + Electron-transferring flavoprotein <=> Acrylyl-CoA + Reduced electron-transferring flavoprotein  (cytosol)

8. Acetyl-CoA:formate C-acetyltransferase, EC 2.3.1.54
   CoA + 2-Oxobutyrate => Formate + Propionyl-CoA  (cytosol)

9. acetyl-CoA:phosphate acetyltransferase, EC 2.3.1.8
   Phosphate + H+ + Propionyl-CoA <=> CoA + Propionyl phosphate  (cytosol)

10. ATP:acetate phosphotransferase, EC 2.7.2.1, 2.7.2.15
   ADP + Propionyl phosphate => ATP + H+ + Propionate  (cytosol)

Subsystem: Propanoate metabolism